A KEGG organism pathway
Organism: Clostridium acetobutylicum ATCC 824 (Prokaryotes > Bacteria > Clostridia > Clostridium)
Projected from a reference pathway through KEGG orthologs, so not all of it need apply to this organism.

## Reaction sequence 1
(1) alpha-D-Glucose => alpha-D-Glucose 6-phosphate. ATP + alpha-D-Glucose <=> ADP + alpha-D-Glucose 6-phosphate (R01786, EC 2.7.1.2). Catalysed by glucokinase: glcK (CA_C2613).
(2) alpha-D-Glucose 6-phosphate <=> D-Fructose 6-phosphate (R13199, EC 5.3.1.9). Catalysed by glucose-6-phosphate isomerase: pgi (CA_C2680).
(3) D-Fructose 6-phosphate => D-Fructose 1,6-bisphosphate. ATP + D-Fructose 6-phosphate <=> ADP + D-Fructose 1,6-bisphosphate (R00756, EC 2.7.1.11). Catalysed by 6-phosphofructokinase 1: pfkA (CA_C0517).
(4) D-Fructose 1,6-bisphosphate <=> Glycerone phosphate + D-Glyceraldehyde 3-phosphate (R01068, EC 4.1.2.13). Catalysed by fructose-bisphosphate aldolase, class I: alf (CA_P0064); fructose-bisphosphate aldolase, class II: CA_C0827.
(5) Glycerone phosphate <=> D-Glyceraldehyde 3-phosphate. D-Glyceraldehyde 3-phosphate <=> Glycerone phosphate (R01015, EC 5.3.1.1). Catalysed by triosephosphate isomerase (TIM): tpiA (CA_C0711).
(6) D-Glyceraldehyde 3-phosphate <=> 3-Phospho-D-glyceroyl phosphate. D-Glyceraldehyde 3-phosphate + Orthophosphate + NAD+ <=> 3-Phospho-D-glyceroyl phosphate + NADH + H+ (R01061, EC 1.2.1.12). Catalysed by glyceraldehyde 3-phosphate dehydrogenase (phosphorylating): gapC (CA_C0709).
(7) 3-Phospho-D-glyceroyl phosphate <=> 3-Phospho-D-glycerate. ATP + 3-Phospho-D-glycerate <=> ADP + 3-Phospho-D-glyceroyl phosphate (R01512, EC 2.7.2.3). Catalysed by phosphoglycerate kinase: pgk (CA_C0710).
(8) 3-Phospho-D-glycerate <=> 2-Phospho-D-glycerate. 2-Phospho-D-glycerate <=> 3-Phospho-D-glycerate (R01518, EC 5.4.2.11, 5.4.2.12). Catalysed by 2,3-bisphosphoglycerate-dependent phosphoglycerate mutase: gpmA (CA_C2741); 2,3-bisphosphoglycerate-independent phosphoglycerate mutase: pgm (CA_C0712).
(9) 2-Phospho-D-glycerate <=> Phosphoenolpyruvate. 2-Phospho-D-glycerate <=> Phosphoenolpyruvate + H2O (R00658, EC 4.2.1.11). Catalysed by enolase 1/2/3: eno (CA_C0713).
(10) Phosphoenolpyruvate => Pyruvate. ATP + Pyruvate <=> ADP + Phosphoenolpyruvate (R00200, EC 2.7.1.40). Catalysed by pyruvate kinase: pykA (CA_C0518), pykA (CA_C1036).

## Reaction sequence 2
(1) D-Fructose 6-phosphate + D-Glyceraldehyde 3-phosphate <=> D-Erythrose 4-phosphate + D-Xylulose 5-phosphate (R01067, EC 2.2.1.1). Catalysed by transketolase: tkt (CA_C0944), CA_C1348.
(2) D-Erythrose 4-phosphate + D-Fructose 6-phosphate <=> Sedoheptulose 7-phosphate + D-Glyceraldehyde 3-phosphate. Sedoheptulose 7-phosphate + D-Glyceraldehyde 3-phosphate <=> D-Erythrose 4-phosphate + D-Fructose 6-phosphate (R08575, EC 2.2.1.2). Catalysed by transaldolase: CA_C1347.
(3) Sedoheptulose 7-phosphate + D-Glyceraldehyde 3-phosphate <=> D-Ribose 5-phosphate + D-Xylulose 5-phosphate (R01641, EC 2.2.1.1). Catalysed by transketolase: tkt, CA_C1348.
(4) D-Xylulose 5-phosphate <=> D-Ribulose 5-phosphate. D-Ribulose 5-phosphate <=> D-Xylulose 5-phosphate (R01529, EC 5.1.3.1). Catalysed by ribulose-phosphate 3-epimerase: CA_C1730.
(5) D-Ribulose 5-phosphate <=> D-Ribose 5-phosphate. D-Ribose 5-phosphate <=> D-Ribulose 5-phosphate (R01056, EC 5.3.1.6). Catalysed by ribose 5-phosphate isomerase A: rpiA (CA_C1431); ribose 5-phosphate isomerase B: CA_C0726, CA_C2880.

## Reaction sequence 3
(1) D-Ribulose 5-phosphate + Formaldehyde <=> D-arabino-Hex-3-ulose 6-phosphate (R05338, EC 4.1.2.43). Catalysed by 3-hexulose-6-phosphate synthase: CA_C0396.
(2) D-arabino-Hex-3-ulose 6-phosphate <=> D-Fructose 6-phosphate (R05339, EC 5.3.1.27). Catalysed by 6-phospho-3-hexuloisomerase: CA_C0397.
(3) D-Fructose 6-phosphate => D-Fructose 1,6-bisphosphate. Reaction R00756 (pfkA), as in step 3 of reaction sequence 1.
(4) D-Fructose 1,6-bisphosphate <=> D-Glyceraldehyde 3-phosphate. Reaction R01068 (alf, CA_C0827), as in step 4 of reaction sequence 1.

## Reaction sequence 4
(1) Oxaloacetate + Acetyl-CoA <=> Citrate. Citrate + CoA <=> Acetyl-CoA + H2O + Oxaloacetate (R00351, EC 2.3.3.3). Catalysed by citrate (Re)-synthase: CA_C0970.
(2) Citrate => Isocitrate. Citrate <=> cis-Aconitate + H2O (R01325, EC 4.2.1.3). Catalysed by aconitate hydratase: citB (CA_C0971). Then: Isocitrate <=> cis-Aconitate + H2O (R01900, EC 4.2.1.3). Catalysed by aconitate hydratase: citB. Alternatively: Citrate <=> Isocitrate (R01324, EC 4.2.1.3). Catalysed by aconitate hydratase: citB.
(3) Isocitrate <=> 2-Oxoglutarate. Isocitrate + NAD+ <=> 2-Oxoglutarate + CO2 + NADH + H+ (R00709, EC 1.1.1.41). Catalysed by isocitrate dehydrogenase (NAD+): citC (CA_C0972).

## Reaction sequence 5
(1) L-Serine => O-Acetyl-L-serine. L-Serine + Acetyl-CoA <=> O-Acetyl-L-serine + CoA (R00586, EC 2.3.1.30). Catalysed by serine O-acetyltransferase: cysE (CA_C0687).
(2) O-Acetyl-L-serine + Hydrogen sulfide => L-Cysteine. O-Acetyl-L-serine + Hydrogen sulfide <=> L-Cysteine + Acetate (R00897, EC 2.5.1.47). Catalysed by cysteine synthase: CA_C0931, cysK (CA_C2235).

## Reaction sequence 6
(1) Acetyl-CoA <=> Acetyl phosphate. Acetyl-CoA + Orthophosphate <=> CoA + Acetyl phosphate (R00230, EC 2.3.1.8). Catalysed by phosphate acetyltransferase: eutD (CA_C1742).
(2) Acetyl phosphate <=> Acetate. ATP + Acetate <=> ADP + Acetyl phosphate (R00315, EC 2.7.2.1). Catalysed by acetate kinase: askA (CA_C1743).

## Reaction sequence 7 (genes listed for only part of it)
(1) CO2 + D-Ribulose 1,5-bisphosphate => 3-Phospho-D-glycerate. Reaction R00024. No gene is listed for this step.
(2) 3-Phospho-D-glycerate <=> 3-Phospho-D-glyceroyl phosphate. Reaction R01512 (pgk), as in step 7 of reaction sequence 1.
(3) 3-Phospho-D-glyceroyl phosphate <=> D-Glyceraldehyde 3-phosphate. Reaction R01061 (gapC), as in step 6 of reaction sequence 1.
(4) D-Glyceraldehyde 3-phosphate <=> Glycerone phosphate. Reaction R01015 (tpiA), as in step 5 of reaction sequence 1.
(5) D-Glyceraldehyde 3-phosphate + Glycerone phosphate <=> D-Fructose 1,6-bisphosphate. Reaction R01068 (alf, CA_C0827), as in step 4 of reaction sequence 1.
(6) D-Fructose 1,6-bisphosphate => D-Fructose 6-phosphate. D-Fructose 1,6-bisphosphate + H2O <=> D-Fructose 6-phosphate + Orthophosphate (R00762, EC 3.1.3.11). Catalysed by fructose-1,6-bisphosphatase II: glpX (CA_C1088).
(7) D-Fructose 6-phosphate + D-Glyceraldehyde 3-phosphate <=> D-Erythrose 4-phosphate + D-Xylulose 5-phosphate. Reaction R01067 (tkt, CA_C1348), as in step 1 of reaction sequence 2.
(8) D-Erythrose 4-phosphate + Glycerone phosphate => Sedoheptulose 1,7-bisphosphate. Sedoheptulose 1,7-bisphosphate <=> Glycerone phosphate + D-Erythrose 4-phosphate (R01829, EC 4.1.2.13). Catalysed by fructose-bisphosphate aldolase, class I: alf; fructose-bisphosphate aldolase, class II: CA_C0827.
(9) From the product of step 7: D-Erythrose 4-phosphate + D-Fructose 6-phosphate <=> Sedoheptulose 7-phosphate + D-Glyceraldehyde 3-phosphate. Reaction R08575 (CA_C1347), as in step 2 of reaction sequence 2.
(10) From the product of step 8: Sedoheptulose 1,7-bisphosphate => Sedoheptulose 7-phosphate. Reaction R01845. No gene is listed for this step.
(11) Sedoheptulose 7-phosphate + D-Glyceraldehyde 3-phosphate <=> D-Ribose 5-phosphate + D-Xylulose 5-phosphate. Reaction R01641 (tkt, CA_C1348), as in step 3 of reaction sequence 2.
(12) D-Ribose 5-phosphate <=> D-Ribulose 5-phosphate. Reaction R01056 (rpiA, CA_C0726, CA_C2880), as in step 5 of reaction sequence 2.
(13) From the product of step 11: D-Xylulose 5-phosphate <=> D-Ribulose 5-phosphate. Reaction R01529 (CA_C1730), as in step 4 of reaction sequence 2.
(14) D-Ribulose 5-phosphate => D-Ribulose 1,5-bisphosphate. Reaction R01523. No gene is listed for this step.

## Reaction sequence 8 (genes listed for only part of it)
(1) D-Gluconic acid => 2-Dehydro-3-deoxy-D-gluconate. Reaction R01538. No gene is listed for this step.
(2) 2-Dehydro-3-deoxy-D-gluconate => 2-Dehydro-3-deoxy-6-phospho-D-gluconate. ATP + 2-Dehydro-3-deoxy-D-gluconate <=> ADP + 2-Dehydro-3-deoxy-6-phospho-D-gluconate (R01541, EC 2.7.1.45). Catalysed by 2-dehydro-3-deoxygluconokinase: kdgK (CA_C0395), CA_C2684.
(3) 2-Dehydro-3-deoxy-6-phospho-D-gluconate <=> D-Glyceraldehyde 3-phosphate + Pyruvate (R05605, EC 4.1.2.14). Catalysed by 2-dehydro-3-deoxyphosphogluconate aldolase / (4S)-4-hydroxy-2-oxoglutarate aldolase: kdgA (CA_C0394), kdgA (CA_C2973).
(4) D-Glyceraldehyde 3-phosphate <=> 3-Phospho-D-glyceroyl phosphate. Reaction R01061 (gapC), as in step 6 of reaction sequence 1.
(5) 3-Phospho-D-glyceroyl phosphate <=> 3-Phospho-D-glycerate. Reaction R01512 (pgk), as in step 7 of reaction sequence 1.

## Further reactions
Acetyl-CoA => Malonyl-CoA. ATP + Acetyl-CoA + HCO3- <=> ADP + Orthophosphate + Malonyl-CoA (R00742, EC 6.4.1.2). Catalysed by acetyl-CoA carboxylase, biotin carboxylase subunit: accC (CA_C3570); acetyl-CoA carboxylase carboxyl transferase subunit alpha: accA (CA_C3568); acetyl-CoA carboxylase carboxyl transferase subunit beta: accD (CA_C3569); acetyl-CoA carboxylase biotin carboxyl carrier protein: accB (CA_C3572).
Fumarate <=> (S)-Malate. (S)-Malate <=> Fumarate + H2O (R01082, EC 4.2.1.2). Catalysed by fumarate hydratase subunit alpha: CA_C3091; fumarate hydratase subunit beta: CA_C3090.
Crotonoyl-CoA <=> (S)-3-Hydroxybutanoyl-CoA. (S)-3-Hydroxybutanoyl-CoA <=> Crotonoyl-CoA + H2O (R03026, EC 4.2.1.150). Catalysed by short-chain-enoyl-CoA hydratase: crt (CA_C2712).
Acetoacetyl-CoA <=> Acetyl-CoA. 2 Acetyl-CoA <=> CoA + Acetoacetyl-CoA (R00238, EC 2.3.1.9). Catalysed by acetyl-CoA C-acetyltransferase: CA_C2873, thil (CA_P0078).
Acetyl-CoA <=> Pyruvate. 2 Reduced ferredoxin + Acetyl-CoA + CO2 + 2 H+ <=> 2 Oxidized ferredoxin + Pyruvate + CoA (R01196, EC 1.2.7.1, 1.2.7.11). Catalysed by 2-oxoglutarate/2-oxoacid ferredoxin oxidoreductase subunit alpha: CA_C2459; 2-oxoglutarate/2-oxoacid ferredoxin oxidoreductase subunit beta: CA_C2458; pyruvate-ferredoxin/flavodoxin oxidoreductase: CA_C2229, CA_C2499.
Pyruvate => Phosphoenolpyruvate. ATP + Pyruvate + H2O <=> AMP + Phosphoenolpyruvate + Orthophosphate (R00199, EC 2.7.9.2). Catalysed by pyruvate, water dikinase: CA_C0797, CA_C0801.
Acetyl-CoA <=> Pyruvate. Pyruvate + CoA + Oxidized flavodoxin <=> Acetyl-CoA + CO2 + Reduced flavodoxin (R10866, EC 1.2.8.1). Catalysed by pyruvate-ferredoxin/flavodoxin oxidoreductase: CA_C2229, CA_C2499.
Pyruvate => Oxaloacetate. ATP + Pyruvate + HCO3- <=> ADP + Orthophosphate + Oxaloacetate (R00344, EC 6.4.1.1). Catalysed by pyruvate carboxylase: pykA (CA_C2660).
Succinyl-CoA <=> 2-Oxoglutarate. 2 Reduced ferredoxin + Succinyl-CoA + CO2 + 2 H+ <=> 2 Oxidized ferredoxin + 2-Oxoglutarate + CoA (R01197, EC 1.2.7.11, 1.2.7.3). Catalysed by 2-oxoglutarate/2-oxoacid ferredoxin oxidoreductase subunit alpha: CA_C2459; 2-oxoglutarate/2-oxoacid ferredoxin oxidoreductase subunit beta: CA_C2458.
Glycine => L-Serine. 5,10-Methylenetetrahydrofolate + Glycine + H2O <=> Tetrahydrofolate + L-Serine (R00945, EC 2.1.2.1). Catalysed by glycine hydroxymethyltransferase: glyA (CA_C2264).
Hydroxypyruvate => D-Glycerate. D-Glycerate + NAD+ <=> Hydroxypyruvate + NADH + H+ (R01388, EC 1.1.1.29). Catalysed by glycerate dehydrogenase: CA_C2945.
D-Glucono-1,5-lactone 6-phosphate => 6-Phospho-D-gluconate. D-Glucono-1,5-lactone 6-phosphate + H2O <=> 6-Phospho-D-gluconate (R02035, EC 3.1.1.31). Catalysed by 6-phosphogluconolactonase: CA_C0086.
(S)-Malate <=> Pyruvate. (S)-Malate + NAD+ <=> Pyruvate + CO2 + NADH + H+ (R00214, EC 1.1.1.38). Catalysed by malate dehydrogenase (oxaloacetate-decarboxylating): malS (CA_C1589), malS (CA_C1596).
CO2 <=> CO. CO + H2O + 2 Oxidized ferredoxin <=> CO2 + 2 Reduced ferredoxin + 2 H+ (R07157, EC 1.2.7.4). Catalysed by anaerobic carbon-monoxide dehydrogenase catalytic subunit: CA_C0116, CA_C2498.
Formate + Tetrahydrofolate => 10-Formyltetrahydrofolate. Tetrahydrofolate + Formate + ATP <=> ADP + Orthophosphate + 10-Formyltetrahydrofolate (R00943, EC 6.3.4.3). Catalysed by formate--tetrahydrofolate ligase: CA_C3201.
10-Formyltetrahydrofolate => 5,10-Methenyltetrahydrofolate. 5,10-Methenyltetrahydrofolate + H2O <=> 10-Formyltetrahydrofolate + H+ (R01655, EC 3.5.4.9). Catalysed by methylenetetrahydrofolate dehydrogenase (NADP+) / methenyltetrahydrofolate cyclohydrolase: folD (CA_C2083); methenyltetrahydrofolate cyclohydrolase: CA_C2310.
5,10-Methenyltetrahydrofolate => 5,10-Methylenetetrahydrofolate. 5,10-Methylenetetrahydrofolate + NADP+ <=> 5,10-Methenyltetrahydrofolate + NADPH (R01220, EC 1.5.1.5). Catalysed by methylenetetrahydrofolate dehydrogenase (NADP+) / methenyltetrahydrofolate cyclohydrolase: folD.
Propanoyl-CoA => Propenoyl-CoA. Electron-transferring flavoprotein + Propanoyl-CoA <=> Reduced electron-transferring flavoprotein + Propenoyl-CoA (R04432, EC 1.3.8.1). Catalysed by butyryl-CoA dehydrogenase: bcd (CA_C2711).
3-Phospho-D-glycerate => 3-Phosphonooxypyruvate. 3-Phospho-D-glycerate + NAD+ <=> 3-Phosphonooxypyruvate + NADH + H+ (R01513, EC 1.1.1.95). Catalysed by D-3-phosphoglycerate dehydrogenase / 2-oxoglutarate reductase: serA (CA_C0015).
D-Ribose 5-phosphate <=> 5-Phospho-alpha-D-ribose 1-diphosphate. ATP + D-Ribose 5-phosphate <=> AMP + 5-Phospho-alpha-D-ribose 1-diphosphate (R01049, EC 2.7.6.1). Catalysed by ribose-phosphate pyrophosphokinase: CA_C0819, prs (CA_C3221).
D-Glyceraldehyde => D-Glycerate. D-Glyceraldehyde + H2O + Oxidized ferredoxin <=> D-Glycerate + H+ + Reduced ferredoxin (R08571, EC 1.2.7.5). Catalysed by aldehyde:ferredoxin oxidoreductase: CA_C2018.
Succinate semialdehyde <=> 4-Hydroxybutanoic acid. 4-Hydroxybutanoic acid + NAD+ <=> Succinate semialdehyde + NADH + H+ (R01644, EC 1.1.1.61). Catalysed by 4-hydroxybutyrate dehydrogenase: CA_C1574.
Crotonoyl-CoA => Butanoyl-CoA. Butanoyl-CoA + NAD+ <=> Crotonoyl-CoA + NADH + H+ (R01171, EC 1.3.1.44). Catalysed by enoyl-[acyl-carrier protein] reductase / trans-2-enoyl-CoA reductase (NAD+): CA_C0462.
Butanoyl-CoA => Crotonoyl-CoA. Butanoyl-CoA + FAD <=> FADH2 + Crotonoyl-CoA (R01175, EC 1.3.8.1). Catalysed by butyryl-CoA dehydrogenase: bcd.
(S)-3-Hydroxybutanoyl-CoA <=> Acetoacetyl-CoA. (S)-3-Hydroxybutanoyl-CoA + NADP+ <=> Acetoacetyl-CoA + NADPH + H+ (R01976, EC 1.1.1.157). Catalysed by 3-hydroxybutyryl-CoA dehydrogenase: hbd (CA_C2708).
D-Glyceraldehyde 3-phosphate => 3-Phospho-D-glycerate. D-Glyceraldehyde 3-phosphate + NADP+ + H2O <=> 3-Phospho-D-glycerate + NADPH + H+ (R01058, EC 1.2.1.9). Catalysed by glyceraldehyde-3-phosphate dehydrogenase (NADP+): CA_C3657.
alpha-D-Glucose 6-phosphate <=> beta-D-Fructose 6-phosphate (R02740, EC 5.3.1.9). Catalysed by glucose-6-phosphate isomerase: pgi.
L-Serine => Ammonia + Pyruvate. L-Serine <=> Pyruvate + Ammonia (R00220, EC 4.3.1.17). Catalysed by L-serine dehydratase: CA_C0673, CA_C0674.
Formaldehyde => Formate. S-(Hydroxymethyl)glutathione + NAD+ <=> S-Formylglutathione + NADH + H+ (R06983, EC 1.1.1.284). Catalysed by S-(hydroxymethyl)glutathione dehydrogenase / alcohol dehydrogenase: CA_C3375.

The pathway described above: Carbon metabolism - Clostridium acetobutylicum ATCC 824
KEGG pathway cac01200
Class: Pathway map

Carbon metabolism is the most basic aspect of life. This map presents an overall view of central carbon metabolism, where the number of carbons is shown for each compound denoted by a circle, excluding a cofactor (CoA, CoM, THF, or THMPT) that is replaced by an asterisk. The map contains carbon utilization pathways of glycolysis (map00010), pentose phosphate pathway (map00030), and citrate cycle (map00020), and six known carbon fixation pathways (map00710 and map00720) as well as some pathways of methane metabolism (map00680). The six carbon fixation pathways are: (1) reductive pentose phosphate cycle (Calvin cycle) in plants and cyanobacteria that perform oxygenic photosynthesis, (2) reductive citrate cycle in photosynthetic green sulfur bacteria and some chemolithoautotrophs, (3) 3-hydroxypropionate bi-cycle in photosynthetic green nonsulfur bacteria, two variants of 4-hydroxybutyrate pathways in Crenarchaeota called (4) hydroxypropionate-hydroxybutyrate cycle and (5) dicarboxylate-hydroxybutyrate cycle, and (6) reductive acetyl-CoA pathway in methanogenic bacteria.

## Modules complete in this genome
Cysteine biosynthesis, serine => cysteine (M00021)
Formaldehyde assimilation, ribulose monophosphate pathway (M00345)
Citrate cycle, first carbon oxidation, oxaloacetate => 2-oxoglutarate (M00010)
Glycolysis, core module involving three-carbon compounds (M00002)
PRPP biosynthesis, ribose-5P => PRPP (M00005)
Glycolysis (Embden-Meyerhof pathway), glucose => pyruvate (M00001)
Pentose phosphate pathway, non-oxidative phase, fructose-6P => ribose-5P (M00007)
Phosphate acetyltransferase-acetate kinase pathway, acetyl-CoA => acetate (M00579)
Pentose phosphate pathway, archaea, fructose-6P => ribose-5P (M00580)
Pyruvate oxidation, pyruvate => acetyl-CoA (M00307)
